allOutput (diCenzo-GC/S_meliloti_pSymA_swapping): Porphyrin and chlorophyll metabolism
Organism: an organism or community that the file does not name
44 reactions and 33 genes.
The model file names no subsystems; reactions are grouped by the subsystem or pathway that their identifiers have in BiGG, VMH, KEGG or MetaCyc, so a group may be only a fragment of its pathway.

1. 5-Aminolevulinate hydro-lyase(adding 5-aminolevulinate and (rxn00029_c0), EC 4.2.1.24
   2 5-Aminolevulinate => 2 H2O + H+ + Porphobilinogen  (cytosol)
   Genes: smc01766 or (smc01766)

2. Porphobilinogen ammonia-lyase (polymerizing) (rxn00060_c0), EC 2.5.1.61, 4.3.1.8
   H2O + 4 Porphobilinogen => 4 NH3 + Hydroxymethylbilane  (cytosol)
   Genes: smc03231 or (smc03231)

3. Hydroxymethylbilane hydro-lyase(cyclizing) (rxn02264_c0), EC 4.2.1.75
   Hydroxymethylbilane <=> H2O + UroporphyrinogenIII  (cytosol)
   Genes: smc03232 or (smc03232)

4. S-Adenosyl-L-methionine:uroporphyrin-III C-methyltransferase (rxn02287_c0), EC 2.1.1.107
   2 S-Adenosyl-L-methionine + UroporphyrinogenIII <=> 2 H+ + 2 S-Adenosyl-homocysteine + Precorrin 2  (cytosol)
   Genes: (smc01053 or Annotated_BL225C.CDS.5575 or smc04284) or ((smc01053 or (smb20987) or smc04284))

5. S-Adenosyl-L-methionine:precorrin-4 C20-methyltransferase (rxn02775_c0), EC 2.1.1.130
   H+ + S-Adenosyl-L-methionine + Precorrin 2 <=> S-Adenosyl-homocysteine + Precorrin 3A  (cytosol)
   Genes: smc03191 or (smc03191)

6. S-Adenosyl-L-methionine:1-precorrin-6Y C5,15-methyltransferase (rxn03491_c0), EC 2.1.1.132
   2 S-Adenosyl-L-methionine + Precorrin 6B <=> 2 H+ + CO2 + 2 S-Adenosyl-homocysteine + Precorrin 8  (cytosol)
   Genes: (smc03188 or smc03188) or (smc03188 or smc03188)

7. S-Adenosyl-L-methionine:precorrin-3B C17-methyltransferase (rxn03513_c0), EC 2.1.1.131
   S-Adenosyl-L-methionine + Precorrin 3B <=> 2 H+ + S-Adenosyl-homocysteine + Precorrin 4  (cytosol)
   Genes: (smc04285 or smc03190) or (smc04285 or smc03190)

8. S-adenosyl-L-methionine:precorrin-4 C11 methyltransferase (rxn03514_c0), EC 2.1.1.133
   S-Adenosyl-L-methionine + Precorrin 4 <=> H+ + S-Adenosyl-homocysteine + Precorrin 5  (cytosol)
   Genes: smc03187 or (smc03187)

9. Precorrin 5 <=> Precorrin 6X (rxn03534_c0), EC 2.1.1.152
   H2O + S-Adenosyl-L-methionine + Precorrin 5 <=> 2 H+ + S-Adenosyl-homocysteine + Acetate + Precorrin 6A  (cytosol)
   Genes: smc03194 or (smc03194)

10. precorrin-3B C17-methyltransferase (rxn04047_c0), EC 2.1.1.131
   S-Adenosyl-L-methionine + Cobalt-precorrin 3 <=> H+ + S-Adenosyl-homocysteine + Cobalt-precorrin 4  (cytosol)
   Genes: (smc04285 or smc03190) or (smc04285 or smc03190)

11. cobalt-precorrin-4 methyltransferase (rxn04048_c0), EC 2.1.1.133
   S-Adenosyl-L-methionine + Cobalt-precorrin 4 <=> S-Adenosyl-homocysteine + Cobalt-precorrin 5  (cytosol)
   Genes: smc03187 or (smc03187)

12. rxn07588 (rxn07588_c0), EC 2.1.1.-, 2.1.1.132
   S-Adenosyl-L-methionine + Cobalt-precorrin 6B <=> H+ + S-Adenosyl-homocysteine + Cobalt-precorrin 7  (cytosol)
   Genes: smc03188 or smc03188

13. rxn07589 (rxn07589_c0), EC 2.1.1.196
   S-Adenosyl-L-methionine + Cobalt-precorrin 7 <=> CO2 + S-Adenosyl-homocysteine + Cobalt-precorrin 8  (cytosol)
   Genes: smc03188 or smc03188

14. precorrin-8X methylmutase (rxn04052_c0), EC 5.4.1.2, 5.4.99.60
   Cobalt-precorrin 8 <=> Cobyrinate  (cytosol)
   Genes: smc03192 or (smc03192)

15. rxn06979 (rxn06979_c0), EC 6.3.5.11
   2 H2O + 2 ATP + 2 L-Glutamine + Cobyrinate <=> 2 H+ + 2 Phosphate + 2 ADP + 2 L-Glutamate + Cob(II)yrinate diamide  (cytosol)
   Genes: smc04282 or smc04282

16. adenosylcobyric acid synthase (glutamine-hydrolysing) (rxn03540_c0), EC 6.3.5.10
   4 H2O + 4 ATP + 4 L-Glutamine + Adenosyl cobyrinate diamide <=> 4 H+ + 4 Phosphate + 4 ADP + 4 L-Glutamate + Adenosylcobyric acid  (cytosol)
   Genes: smc04309 or smc04309

17. adenosylcobyric acid:(R)-1-aminopropan-2-yl phosphate ligase (rxn04384_c0), EC 6.3.1.10
   ATP + Adenosylcobyric acid + (R)-1-Aminopropan-2-yl phosphate <=> 2 H+ + Phosphate + ADP + Adenosyl cobinamide phosphate  (cytosol)
   Genes: smc04279 or smc04279

18. Adenosyl cobinamide kinase (rxn03536_c0), EC 2.7.1.156
   ATP + Adenosyl cobinamide <=> H+ + ADP + Adenosyl cobinamide phosphate  (cytosol)
   Genes: smc04305 or (smc04305)

19. Adenosyl cobinamide phosphate guanyltransferase (rxn03537_c0), EC 2.7.7.62
   H+ + GTP + Adenosyl cobinamide phosphate <=> PPi + Adenosylcobinamide-GDP  (cytosol)
   Genes: smc04305 or (smc04305)

20. Adenosylcobalamin 5'-phosphate synthase (rxn03538_c0), EC 2.7.8.26
   alpha-Ribazole + Adenosylcobinamide-GDP <=> Calomide + GMP  (cytosol)
   Genes: smc04215 or smc04215

21. cob(I)alamin adenosyltransferase (rxn08194_c0), EC 2.5.1.17
   ATP + Cbl <=> Calomide + Triphosphate  (cytosol)
   Genes: (smc04302 or smc00731) or ((smc04302 or smc00731))

22. ATP:cob(I)yrinic acid-a,c-diamide Cobeta-adenosyltransferase (rxn03535_c0), EC 2.5.1.17
   ATP + Cob(I)yrinate diamide <=> Triphosphate + Adenosyl cobyrinate diamide  (cytosol)
   Genes: (smc04302 or smc00731) or ((smc04302 or smc00731))

23. ATP:cobinamide Cobeta-adenosyltransferase (rxn05029_c0), EC 2.5.1.17
   ATP + Cobinamide <=> Triphosphate + Adenosyl cobinamide  (cytosol)
   Genes: (smc04302 or smc00731) or ((smc04302 or smc00731))

24. rxn04413 (rxn04413_c0), EC 2.7.1.156
   GTP + Adenosyl cobinamide <=> H+ + GDP + Adenosyl cobinamide phosphate  (cytosol)
   Genes: smc04305 or (smc04305)

25. adenosylcobyric acid:(R)-1-aminopropan-2-ol ligase (ADP-forming) (rxn05054_c0), EC 6.3.1.10
   ATP + Adenosylcobyric acid + 1-Aminopropan-2-ol <=> H+ + Phosphate + ADP + Adenosyl cobinamide  (cytosol)
   Genes: smc04279 or smc04279

26. cobaltochelatase (rxn10476_c0), EC 6.6.1.2
   Co2+ + H2O + ATP + Hydrogenobyrinate diamide <=> 2 H+ + Phosphate + ADP + Cob(II)yrinate diamide  (cytosol)
   Genes: (smc00701 or smc00700) or ((smc00701 or smc00700))

27. cob(II)yrinic acid-a,c-diamide:FMN oxidoreductase (rxn11650_c0), EC 1.16.8.1
   FMNH2 + 2 Cob(II)yrinate diamide <=> 2 H+ + FMN + 2 Cob(I)yrinate diamide  (cytosol)
   Genes: smc00166 or (smc00166)

28. rxn07586 (rxn07586_c0), EC 3.7.1.12
   H2O + Cobalt-precorrin 5 <=> H+ + Acetaldehyde + Cobalt-precorrin 5B  (cytosol)
   Genes: smc04285 or smc04285

29. precorrin-6Y:NADP+ oxidoreductase (rxn03492_c0), EC 1.3.1.54
   NADP + Precorrin 6B <=> NADPH + H+ + Precorrin 6A  (cytosol)
   Genes: smc03189 or smc03189

30. Precorrin 8X 11,12-methylmutase (rxn03512_c0), EC 5.4.1.2, 5.4.99.61
   H+ + Precorrin 8 <=> Hydrogenobyrinate  (cytosol)
   Genes: smc03192 or (smc03192)

31. S-Adenosyl-L-methionine:uroporphyrin-III C-methyltransferase (rxn02774_c0), EC 1.3.1.76
   NAD + Precorrin 2 <=> NADH + H+ + Sirohydrochlorin  (cytosol)
   Genes: ((smc01053 or Annotated_BL225C.CDS.5575 or smc04284) or (smc01053 or Annotated_BL225C.CDS.5575)) or (((smc01053 or (smb20987) or smc04284) or (smc01053 or (smb20987))))

32. S-Adenosyl-L-methionine:uroporphyrin-III C-methyltransferase (rxn02056_c0), EC 4.99.1.4
   2 H+ + Siroheme <=> Fe2+ + Sirohydrochlorin  (cytosol)
   Genes: (smc01053 or Annotated_BL225C.CDS.5575) or ((smc01053 or (smb20987)))

33. Protoporphyrin ferro-lyase (rxn00224_c0), EC 4.99.1.1
   Fe2+ + Protoporphyrin <=> 2 H+ + Heme  (cytosol)
   Genes: smc04019 or (smc04019)

34. Heme O synthase (rxn08707_c0), EC 2.5.1.-
   H2O + Heme + Farnesyldiphosphate <=> PPi + hemeO  (cytosol)
   Genes: smc00450 or (smc00450)

35. Uroporphyrinogen-III carboxy-lyase (rxn02288_c0), EC 4.1.1.37
   4 H+ + UroporphyrinogenIII <=> 4 CO2 + CoproporphyrinogenIII  (cytosol)
   Genes: smc02794 or (smc02794)

36. Coproporphyrinogen:oxygen oxidoreductase(decarboxylating) (rxn02303_c0), EC 1.3.3.3
   2 H+ + O2 + CoproporphyrinogenIII <=> 2 H2O + 2 CO2 + ProtoporphyrinogenIX  (cytosol)
   Genes: smc00180 or (smc00180)

37. Protoporphyrinogen-IX:oxygen oxidoreductase (rxn02304_c0), EC 1.3.3.4
   3 O2 + 2 ProtoporphyrinogenIX => 6 H2O + 2 Protoporphyrin  (cytosol)
   Genes: unknown gene

38. coproporphyrinogen-III:S-adenosyl-L-methionine (rxn04704_c0), EC 1.3.98.3, 1.3.99.22
   2 S-Adenosyl-L-methionine + CoproporphyrinogenIII <=> 2 CO2 + 2 L-Methionine + ProtoporphyrinogenIX + 2 5'-Deoxyadenosine  (cytosol)
   Genes: Annotated_BL225C.CDS.11700

39. Nicotinate-nucleotide:dimethylbenzimidazole (rxn02897_c0), EC 2.4.2.21
   Nicotinate ribonucleotide + Dimethylbenzimidazole <=> H+ + Niacin + alpha-Ribazole 5'-phosphate  (cytosol)
   Genes: smc04214 or (smc04214)

40. alpha-ribazole 5-phosphate phosphatase (rxn03150_c0), EC 3.1.3.73
   H2O + alpha-Ribazole 5'-phosphate => H+ + Phosphate + alpha-Ribazole  (cytosol)
   Genes: unknown gene

41. Uroporphyrinogen I carboxy-lyase (rxn03384_c0), EC 4.1.1.37
   4 H+ + UroporphyrinogenI <=> 4 CO2 + CoproporphyrinogenI  (cytosol)
   Genes: smc02794 or (smc02794)

42. precorrin-6A reductase (rxn04050_c0), EC 1.3.1.54
   NADPH + H+ + Cobalt-precorrin 6 <=> NADP + Cobalt-precorrin 6B  (cytosol)
   Genes: smc03189 or smc03189

43. L-threonine-O-3-phosphate carboxy-lyase (rxn04385_c0), EC 4.1.1.81
   H+ + L-Threonine phosphate => CO2 + (R)-1-Aminopropan-2-yl phosphate  (cytosol)
   Genes: smc04281 or (smc04281)

44. L-Glutamyl-tRNA(Glu) synthetase (rxn06937), EC 6.1.1.17, 6.1.1.24
   tRNA-Glu + H+ + ATP + L-Glutamine => PPi + AMP + L-Glutamyl-tRNA-Glu  (cytosol)
   Genes: smc03172 or smc03172

Genes: smc01766, smc03231, smc04019, smc01053, Annotated_BL225C.CDS.5575, smb20987, smc03232, smc04284, smc02794, smc00180, smc03191, smc04214, smc03188, smc03189, smc03192, smc04285, smc03190, smc03187, smc03194, smc04302, smc00731, smc04305, smc04215, smc04309, smc04279, smc04281, Annotated_BL225C.CDS.11700, smc03172, smc04282, smc00450, smc00701, smc00700, smc00166